AGORA 1.03 Capnocytophaga granulosa ATCC 51502: Alanine and aspartate metabolism
Organism: Capnocytophaga granulosa ATCC 51502
7 reactions and 10 genes.

1. Alanine Racemase, EC 5.1.1.1
   L-alanine ⇌ D-alanine  (cytosol)
   Genes: 641143.3.peg.851

2. D-alanine--D-alanine ligase (EC 6.3.2.4)
   2 D-alanine + ATP → ADP + D-Alanyl-D-alanine + proton + hydrogenphosphate  (cytosol)
   Genes: unknown gene

3. N-Acetyl-L-Aspartate Amidohydrolase, EC 3.5.1.14, 3.5.1.15
   N-acetyl-L-aspartate(2-) + Water → acetate + L-aspartate(1-)  (cytosol)
   Genes: g.32240.CDS.270

4. asparagine synthetase, EC 6.3.1.1, 6.3.5.4
   L-aspartate(1-) + ATP + Ammonium → AMP + L-asparagine + proton + Diphosphate  (cytosol)
   Genes: 641143.3.peg.1239

5. L-Asparagine Amidohydrolase / Cyanoamino Acid Metabolism / Nitrogen Metabolism Ec:3.5.1.1 Ec:3.5.1.38
   L-asparagine + Water → L-aspartate(1-) + Ammonium  (cytosol)
   Genes: 641143.3.peg.328 or 641143.3.peg.492

6. L-aspartase, EC 4.3.1.1
   L-aspartate(1-) → Fumarate + Ammonium  (cytosol)
   Genes: 641143.3.peg.1677 or 641143.3.peg.1865 or 641143.3.peg.396 or 641143.3.peg.457

7. Aspartate Transaminase, EC 2.6.1.1
   2-Oxoglutarate + L-aspartate(1-) ⇌ L-glutamate(1-) + Oxaloacetate  (cytosol)
   Genes: 641143.3.peg.1889

Genes: 641143.3.peg.851, 641143.3.peg.1239, 641143.3.peg.1677, 641143.3.peg.1865, 641143.3.peg.396, 641143.3.peg.457, 641143.3.peg.1889, g.32240.CDS.270, 641143.3.peg.328, 641143.3.peg.492